One subsystem of complete metabolite info (LewisLabUCSD/celegans_reconciliation), a genome-scale metabolic model of an organism or community that the file does not name: 10 reactions and 13 genes.

1. Thiosulfate sulfurtransferase, EC 2.8.1.1
   L-Tryptophanyl-tRNA(Trp) [cytosol] + cu2 [extracellular space] -> S-Formylglutathione [cytosol] + 2 Guanine [mitochondrion] + tag [cytosol]
   Genes: (R186.6) or (F11G11.9) or (D2023.5) or (H12D21.7) or (H12D21.4)
   Note: proteins: R186.6, F11G11.9, D2023.5, H12D21.7, H12D21.4

2. Sulfite:ferricytochrome-c oxidoreductase
   h_i [cytosol] + S-Formylglutathione [cytosol] + 2 Ferricytochrome b5 [cytosol] -> small_mpts [cytosol] + 2 Guanine [mitochondrion] + 2 Ferrocytochrome b5 [extracellular space]
   Genes: suox-1

3. Sulfite:oxygen oxidoreductase
   h_i [cytosol] + S-Formylglutathione [cytosol] + Norepinephrine [cytosol] -> H2O [extracellular space] + small_mpts [cytosol]
   Genes: suox-1

4. 3-Phospho-5-adenylyl sulfate 3-phosphohydrolase
   h_i [cytosol] + Palmitoyl-ACP (n-C16:0ACP) [cytosol] -> N Acetylputrescine C6H15N2O [nucleus] + phenanthrene [cytosol]
   Genes: tag-231 or Y6B3B.5

5. Sulfide:quinone oxidoreductase
   Pyridoxine [mitochondrion] + Hydrogen peroxide [extracellular space] -> D-Ribulose 5-phosphate [cytosol] + Ubiquinol-8 [mitochondrion]
   Genes: sqrd-1

6. sulfur dioxygenase
   Carbonic acid [extracellular space] + D-Ribulose 5-phosphate [cytosol] + Norepinephrine [cytosol] -> Sl L c [cytosol] + 2 L-Gulono-1,4-lactone [cytosol]
   Genes: ethe-1

7. Thiosulfate:thiol sulfurtransferase
   Guanosine [cytosol] + Sl L c [cytosol] + Hydrogen peroxide [extracellular space] <-> trunc_dextrin [cytosol] + 2 Oxidized glutathione [extracellular space]
   Genes: unknown gene

8. Thiosulfate sulfurtransferase, EC 2.8.1.1
   trunc_dextrin [cytosol] + Hydrogen cyanide [extracellular space] -> Sl L c [cytosol] + 2 L-Gulono-1,4-lactone [cytosol] + Taurine [cytosol]
   Genes: H12D21.7
   Note: proteins: H12D21.7

9. Thiosulfate oxidation (cytochrome c reducing)
   5 Carbonic acid [extracellular space] + trunc_dextrin [cytosol] + 8 Ferricytochrome b5 [cytosol] -> 2 Se-methylselenocysteine [cytosol] + 10 L-Gulono-1,4-lactone [cytosol] + 8 Ferrocytochrome b5 [extracellular space]
   Genes: cyc-2.1 or cyc-2.2

10. sulfide transport to and from mitochondrion
   Hydrogen peroxide [extracellular space] <-> H2O [nucleus]
   Genes: ND

Genes: H12D21.7, R186.6, F11G11.9, D2023.5, H12D21.4, tag-231, Y6B3B.5, suox-1, sqrd-1, ethe-1, cyc-2.1, cyc-2.2, ND

Subsystem: Sulfur metabolism